# ABC transporters - Blattabacterium sp. (Cryptocercus kyebangensis)
KEGG pathway blck02010
Organism: Blattabacterium sp. (Cryptocercus kyebangensis) (Prokaryotes > Bacteria > Bacteroidota > Blattabacterium)
The steps and any description are KEGG's general ones. This genome's genes are matched to them by orthology.
Class: Environmental Information Processing > Membrane transport

## Interactions and regulation (reference wiring, genes placed by orthology)
- Lipoprotein is linked to DM815_00160 [lolC_E_F]/DM815_00760 [lolC_E_F] (relation type not given).
- Lipopolysaccharide is linked to the complex of lptB + DM815_01950 [lptG] + DM815_01595 [lptF] (relation type not given).

## Genes
- DM815_00160: ABC transporter permease [K09808]
- DM815_00760: ABC transporter permease [K09808]
- DM815_01595: YjgP/YjgQ family permease [K07091]
- DM815_01950: YjgP/YjgQ family permease [K11720]
- lptB (DM815_03075): LPS export ABC transporter ATP-binding protein [K06861; EC 7.5.2.5]
- DM815_00455: ABC transporter ATP-binding protein [K11085; EC 7.5.2.6]
- DM815_00975: ABC transporter ATP-binding protein [K18889]
- DM815_03085: ABC transporter ATP-binding protein [K18890]
